One subsystem of GCA_900106755.1 (dienerlab/2026_strain_course), a genome-scale metabolic model of an organism or community that the file does not name: 26 reactions and 3 genes.

1. Adenosine 5'-monophosphate phosphohydrolase, EC 3.1.3.5
   H2O + AMP -> Phosphate + Adenosine  (cytosol)
   Genes: FNNN01000001_1_183
   KEGG R00183; MetaNetX MNXR102037

2. Adenosine:phosphate alpha-D-ribosyltransferase, EC 2.4.2.1
   Phosphate + Adenosine <-> Adenine + Ribose 1-phosphate  (cytosol)
   Genes: FNNN01000014_1_108 or FNNN01000041_1_10
   KEGG R01561; MetaNetX MNXR103343

3. Deoxyadenosine:orthophosphate ribosyltransferase, EC 2.4.2.1
   Phosphate + Deoxyadenosine <-> Adenine + deoxyribose-1-phosphate  (cytosol)
   Genes: FNNN01000014_1_108 or FNNN01000041_1_10
   KEGG R02557; MetaNetX MNXR103344

4. Deoxyguanosine:orthophosphate ribosyltransferase, EC 2.4.2.1
   Phosphate + Deoxyguanosine <-> Guanine + deoxyribose-1-phosphate  (cytosol)
   Genes: FNNN01000014_1_108 or FNNN01000041_1_10
   KEGG R01969; MetaNetX MNXR103346

5. guanosine:phosphate alpha-D-ribosyltransferase, EC 2.4.2.1
   Phosphate + Guanosine <-> Ribose 1-phosphate + Guanine  (cytosol)
   Genes: FNNN01000014_1_108 or FNNN01000041_1_10
   KEGG R02147; MetaNetX MNXR103345

6. inosine:phosphate alpha-D-ribosyltransferase, EC 2.4.2.1
   Phosphate + Inosine <-> Ribose 1-phosphate + HYXN  (cytosol)
   Genes: FNNN01000014_1_108 or FNNN01000041_1_10
   KEGG R01863; MetaNetX MNXR103347

7. Deoxyinosine:orthophosphate ribosyltransferase, EC 2.4.2.1
   Phosphate + Deoxyinosine <-> HYXN + deoxyribose-1-phosphate  (cytosol)
   Genes: FNNN01000014_1_108 or FNNN01000041_1_10
   KEGG R02748; MetaNetX MNXR103348

8. deoxyuridine:orthophosphate 2-deoxy-D-ribosyltransferase, EC 2.4.2.1
   Phosphate + Deoxyuridine <-> Uracil + deoxyribose-1-phosphate  (cytosol)
   Genes: FNNN01000014_1_108 or FNNN01000041_1_10
   KEGG R02484; MetaNetX MNXR97818

9. purine-nucleoside:phosphate ribosyltransferase, EC 2.4.2.1
   Phosphate + Nebularine <-> Ribose 1-phosphate + Purine  (cytosol)
   Genes: FNNN01000014_1_108 or FNNN01000041_1_10
   KEGG R08368; MetaNetX MNXR103350

10. Cytidine-5'-monophosphate phosphohydrolase, EC 3.1.3.5
   H2O + CMP -> Phosphate + Cytidine  (cytosol)
   Genes: FNNN01000001_1_183
   KEGG R00511; MetaNetX MNXR102034

11. Uridine 5'-monophosphate phosphohydrolase, EC 3.1.3.5
   H2O + UMP -> Phosphate + Uridine  (cytosol)
   Genes: FNNN01000001_1_183
   KEGG R00963; MetaNetX MNXR102032

12. Inosine 5'-monophosphate phosphohydrolase, EC 3.1.3.5
   H2O + IMP -> Phosphate + Inosine  (cytosol)
   Genes: FNNN01000001_1_183
   KEGG R01126; MetaNetX MNXR102030

13. Guanosine 5'-monophosphate phosphohydrolase, EC 3.1.3.5
   H2O + GMP -> Phosphate + Guanosine  (cytosol)
   Genes: FNNN01000001_1_183
   KEGG R01227; MetaNetX MNXR100381

14. Thymidylate 5'-phosphohydrolase, EC 3.1.3.5
   H2O + dTMP -> Phosphate + Thymidine  (cytosol)
   Genes: FNNN01000001_1_183
   KEGG R01569; MetaNetX MNXR102035

15. 2'-Deoxycytidine 5'-monophosphate phosphohydrolase, EC 3.1.3.5
   H2O + dCMP -> Phosphate + Deoxycytidine  (cytosol)
   Genes: FNNN01000001_1_183
   KEGG R01664; MetaNetX MNXR102033

16. 2'-Deoxyguanosine 5'-monophosphate phosphohydrolase, EC 3.1.3.5
   H2O + dGMP -> Phosphate + Deoxyguanosine  (cytosol)
   Genes: FNNN01000001_1_183
   KEGG R01968; MetaNetX MNXR102038

17. 2'-Deoxyadenosine 5'-monophosphate phosphohydrolase, EC 3.1.3.5
   H2O + dAMP -> Phosphate + Deoxyadenosine  (cytosol)
   Genes: FNNN01000001_1_183
   KEGG R02088; MetaNetX MNXR102036

18. 2'-Deoxyuridine 5'-monophosphate phosphohydrolase, EC 3.1.3.5
   H2O + dUMP -> Phosphate + Deoxyuridine  (cytosol)
   Genes: FNNN01000001_1_183
   KEGG R02102; MetaNetX MNXR102028

19. Nicotinamide ribonucleotide phosphohydrolase, EC 3.1.3.5
   H2O + Nicotinamide ribonucleotide -> Phosphate + N-Ribosylnicotinamide  (cytosol)
   Genes: FNNN01000001_1_183
   KEGG R02323; MetaNetX MNXR101970

20. N-Ribosylnicotinamide:orthophosphate ribosyltransferase, EC 2.4.2.1
   Phosphate + N-Ribosylnicotinamide -> H+ + Ribose 1-phosphate + Nicotinamide  (cytosol)
   Genes: FNNN01000014_1_108 or FNNN01000041_1_10
   KEGG R02294; MetaNetX MNXR103048

21. Xanthosine 5'-phosphate phosphohydrolase, EC 3.1.3.5
   H2O + XMP -> Phosphate + Xanthosine  (cytosol)
   Genes: FNNN01000001_1_183
   KEGG R02719; MetaNetX MNXR102029

22. Xanthosine:orthophosphate ribosyltransferase, EC 2.4.2.1
   Phosphate + Xanthosine -> Ribose 1-phosphate + XAN  (cytosol)
   Genes: FNNN01000014_1_108 or FNNN01000041_1_10
   KEGG R02297; MetaNetX MNXR103349

23. Nicotinate D-ribonucleotide phosphohydrolase, EC 3.1.3.5
   H2O + Nicotinate ribonucleotide -> Phosphate + Nicotinate D-ribonucleoside  (cytosol)
   Genes: FNNN01000001_1_183
   KEGG R03346; MetaNetX MNXR102027

24. Nicotinate D-ribonucleoside:orthophosphate ribosyltransferase, EC 2.4.2.1
   Phosphate + Nicotinate D-ribonucleoside -> H+ + Ribose 1-phosphate + Niacin  (cytosol)
   Genes: FNNN01000014_1_108 or FNNN01000041_1_10
   KEGG R02295; MetaNetX MNXR102011

25. 5'-ribonucleotide phosphohydrolase, EC 3.1.3.5
   H2O + 5'-Ribonucleotide -> H+ + Phosphate + Ribonucleoside  (cytosol)
   Genes: FNNN01000001_1_183
   KEGG R07297; MetaNetX MNXR110972

26. 5'-nucleotidase (dIMP), EC 3.1.3.5
   H2O + dIMP -> Phosphate + Deoxyinosine  (cytosol)
   Genes: FNNN01000001_1_183

Genes: FNNN01000001_1_183, FNNN01000014_1_108, FNNN01000041_1_10

Subsystem: guanosine nucleotides degradation III